Reactions with no subsystem in Apilactobacillus kunkeei (part 1 of 2)
Subsystem of Lactobacillus kunkeei strain Fhon2 (Tjmoutinho/Lactobacillus), a genome-scale metabolic model of Apilactobacillus kunkeei. It holds 248 reactions and 168 genes.

reaction | equation | compartment | EC | gene rule | PMID
N-Acyl-L-aspartate amidohydrolase | H2O + N-Acyl-L-aspartate <-> L-Aspartate + Carboxylic acid | cytosol | 3.5.1.15 | 148814_._7_._peg_._451 | -
aminopeptidase | H2O + gly-asp-L <-> Glycine + L-Aspartate | cytosol | 3.4.13.18 | 148814_._7_._peg_._1176 | -
Gly-Phe aminopeptidase | H2O + Gly-Phe <-> Glycine + L-Phenylalanine | cytosol | 3.4.11.2 | 148814_._7_._peg_._1176 | -
aminopeptidase | H2O + L-alanylglycine <-> Glycine + L-Alanine | cytosol | 3.4.13.18 | 148814_._7_._peg_._1176 | -
Gly-Try aminopeptidase | H2O + Gly-Tyr <-> Glycine + L-Tyrosine | cytosol | 3.4.11.2 | 148814_._7_._peg_._1176 | -
aminopeptidase | H2O + Gly-Gln <-> Glycine + L-Glutamine | cytosol | 3.4.13.18 | 148814_._7_._peg_._1176 | -
Gly-Cys aminopeptidase | H2O + Gly-Cys <-> Glycine + L-Cysteine | cytosol | 3.4.11.2 | 148814_._7_._peg_._1176 | -
methionyl aminopeptidase | H2O + gly-glu-L <-> L-Glutamate + Glycine | cytosol | - | 148814_._7_._peg_._1176 | -
10-Formyltetrahydrofolate:L-glutamate ligase (ADP-forming) | ATP + L-Glutamate + 10-Formyltetrahydrofolate -> ADP + Phosphate + H+ + 10-Formyl-THF-L-glutamate | cytosol | 6.3.2.12, 6.3.2.17 | 148814_._7_._peg_._498 and 148814_._7_._peg_._498 | -
methionyl aminopeptidase | H2O + ala-L-glu-L <-> L-Glutamate + L-Alanine | cytosol | - | 148814_._7_._peg_._1176 | -
4-Hydroxy-L-glutamate:2-oxoglutarate aminotransferase | 2-Oxoglutarate + 4-Hydroxy-L-glutamate <-> L-Glutamate + 4-Hydroxy-2-oxoglutarate | cytosol | 2.6.1.23 | 148814_._7_._peg_._1148 | -
ATP:L-glutamate 1-phosphotransferase | ATP + L-Glutamate + H+ <-> ADP + L-Glutamyl 1-phosphate | cytosol | 2.7.2.13 | 148814_._7_._peg_._391 | -
GramPositiveBiomass auto biomass | 41.2914 ATP + 0.00793966 NAD + 0.00793966 NADP + 0.00793966 CoA + 0.00793966 FAD + 0.00793966 Pyridoxal phosphate + 0.00793966 S-Adenosyl-L-methionine + 0.261005 L-Glutamate + 0.00793966 Heme + 0.00793966 Mn2+ + 0.409331 Glycine + 0.00793966 Zn2+ + 0.267561 L-Alanine + 0.0424026 GTP + 0.323695 L-Lysine + 0.148326 L-Aspartate + 0.00793966 GSH + 0.00793966 Sulfate + 0.193398 L-Arginine + 0.0261242 CTP + 0.261005 L-Glutamine + 0.216753 L-Serine + 0.00793966 TPP + 0.00793966 Cu2+ + 0.113498 L-Methionine + 0.0282247 UTP + 0.00793966 Ca2+ + 0.0544956 L-Tryptophan + 0.176189 L-Phenylalanine + 41.257 H+ + 0.11104 L-Tyrosine + 0.056954 L-Cysteine + 0.00793966 Tetrahydrofolate + 0.00793966 Cl- + 0.34746 L-Leucine + 0.0175861 dATP + 0.00793966 Putrescine + 0.0819482 L-Histidine + 0.161028 L-Proline + 0.148326 L-Asparagine + 0.00793966 Co2+ + 0.307716 L-Valine + 0.186842 L-Threonine + 0.00793966 Calomide + 0.00793966 10-Formyltetrahydrofolate + 0.00793966 K+ + 0.00793966 Riboflavin + 0.00929161 dGTP + 0.00793966 Mg + 0.00793966 Spermidine + 0.270429 L-Isoleucine + 0.00793966 5-Methyltetrahydrofolate + 0.00929161 dCTP + 0.0175861 TTP + 0.00793966 Siroheme + 0.00180606 Bactoprenyl diphosphate + 0.00793966 Fe2+ + 0.00793966 fe3 + 0.00180606 tcam + 0.00793966 ACP + 0.00793966 2-Demethylmenaquinone 8 + 0.00793966 Menaquinone 8 + 0.00858713 phosphatidylethanolamine dioctadecanoyl + 0.00858713 Phosphatidylglycerol dioctadecanoyl + 0.00793966 Ubiquinone-8 + 0.00180606 Peptidoglycan polymer (n subunits) + 0.00180606 glycerol teichoic acid (n=45), linked, unsubstituted + 0.00180606 glycerol teichoic acid (n=45), linked, D-ala substituted + 0.00180606 glycerol teichoic acid (n=45), linked, glucose substituted + 0.00858713 Diisoheptadecanoylphosphatidylethanolamine + 0.00858713 Dianteisoheptadecanoylphosphatidylethanolamine + 0.00858713 Diisoheptadecanoylphosphatidylglycerol + 0.00858713 Dianteisoheptadecanoylphosphatidylglycerol + 0.00180606 Stearoyllipoteichoic acid (n=24), linked, unsubstituted + 0.00180606 Isoheptadecanoyllipoteichoic acid (n=24), linked, unsubstituted + 0.00180606 Anteisoheptadecanoyllipoteichoic acid (n=24), linked, unsubstituted + 0.00180606 Stearoyllipoteichoic acid (n=24), linked, glucose substituted + 0.00180606 Isoheptadecanoyllipoteichoic acid (n=24), linked, glucose substituted + 0.00180606 Anteisoheptadecanoyllipoteichoic acid (n=24), linked, glucose substituted + 0.00180606 Stearoyllipoteichoic acid (n=24), linked, N-acetyl-D-glucosamine + 0.00180606 Isoheptadecanoyllipoteichoic acid (n=24), linked, N-acetyl-D-glucosamine + 0.00180606 Anteisoheptadecanoyllipoteichoic acid (n=24), linked, N-acetyl-D-glucosamine + 0.00180606 Stearoyllipoteichoic acid (n=24), linked, D-alanine substituted + 0.00180606 Isoheptadecanoyllipoteichoic acid (n=24), linked, D-alanine substituted + 0.00180606 Anteisoheptadecanoyllipoteichoic acid (n=24), linked, D-alanine substituted + 0.00858713 Stearoylcardiolipin (B. subtilis) + 0.00858713 Isoheptadecanoylcardiolipin (B. subtilis) + 0.00858713 Anteisoheptadecanoylcardiolipin (B. subtilis) + Protein biosynthesis + DNA replication + RNA transcription -> 45.354 H2O + 41.257 ADP + 41.2491 Phosphate + 0.184902 PPi + 0.00793966 Dimethylbenzimidazole + 0.00793966 Cobinamide + Biomass + 0.00793966 apo-ACP + 0.00722423 Peptidoglycan polymer (n-1 subunits) | cytosol | - | - | -
Teichoic acid (glucose substituted) export | Prenol-45n teichoic acid-glucose substituted + Peptidoglycan polymer (n-1 subunits) <-> H+ + Undecaprenylphosphate + glycerol teichoic acid (n=45), linked, glucose substituted | cytosol | 3.6.3.40 | 148814_._7_._peg_._414 and 148814_._7_._peg_._778 | -
Teichoic acid (unsubstituted) export | Prenol-45n teichoic acid + Peptidoglycan polymer (n-1 subunits) <-> H+ + Undecaprenylphosphate + glycerol teichoic acid (n=45), linked, unsubstituted | cytosol | 3.6.3.40 | 148814_._7_._peg_._414 and 148814_._7_._peg_._778 | -
Teichoic acid (D-alanine substituted) export | Prenol-45n teichoic acid-alanine substituted + Peptidoglycan polymer (n-1 subunits) <-> H+ + Undecaprenylphosphate + glycerol teichoic acid (n=45), linked, D-ala substituted | cytosol | 3.6.3.40 | 148814_._7_._peg_._414 and 148814_._7_._peg_._778 | -
Peptidoglycan subunit synthesis | Undecaprenyl-diphospho-N-acetylmuramoyl--N-acetylglucosamine-L-ala-D-glu-meso-2-6-diaminopimeloyl-D-ala-D-ala + Peptidoglycan polymer (n-1 subunits) <-> Bactoprenyl diphosphate + Peptidoglycan polymer (n subunits) | cytosol | - | 148814_._7_._peg_._577 or 148814_._7_._peg_._645 | -
methionyl aminopeptidase | H2O + ala-L-Thr-L <-> L-Alanine + L-Threonine | cytosol | - | 148814_._7_._peg_._1176 | -
aminopeptidase | H2O + Ala-Gln <-> L-Alanine + L-Glutamine | cytosol | 3.4.13.18 | 148814_._7_._peg_._1176 | -
aminopeptidase | H2O + ala-L-asp-L <-> L-Alanine + L-Aspartate | cytosol | 3.4.13.18 | 148814_._7_._peg_._1176 | -
aminopeptidase | H2O + Ala-His <-> L-Alanine + L-Histidine | cytosol | 3.4.13.18 | 148814_._7_._peg_._1176 | -
methionyl aminopeptidase | H2O + H+ + met-L-ala-L <-> L-Alanine + L-Methionine | cytosol | - | 148814_._7_._peg_._1176 | -
aminopeptidase | H2O + Gly-Met <-> Glycine + L-Methionine | cytosol | 3.4.13.18 | 148814_._7_._peg_._1176 | -
Gly-Leu aminopeptidase | H2O + Gly-Leu <-> Glycine + L-Leucine | cytosol | 3.4.11.2 | 148814_._7_._peg_._1176 | -
methionyl aminopeptidase | H2O + gly-asn-L <-> Glycine + L-Asparagine | cytosol | - | 148814_._7_._peg_._1176 | -
thiazole phosphate synthesis | ATP + L-Tyrosine + L-Cysteine + 1-deoxy-D-xylulose5-phosphate -> H2O + CO2 + PPi + AMP + L-Alanine + 2 H+ + 4-Methyl-5--2-phosphoethyl-thiazole + 4-Hydroxy-benzylalcohol | cytosol | - | 148814_._7_._peg_._943 | -
O-Acylcarnitine acylhydrolase | H2O + O-Acylcarnitine <-> Carboxylic acid + H+ + Carnitine | cytosol | 3.1.1.28 | 148814_._7_._peg_._1142 | -
isohexadecanoyl-lipoteichoic acid synthesis (n=24), linked, unsubstituted | 24 CDPglycerol + Diglucosyl-1,2 diisohexadecanoylglycerol <-> 24 CMP + 24 H+ + Isohexadecanoyllipoteichoic acid (n=24), linked, unsubstituted | cytosol | 2.7.8.12 | 148814_._7_._peg_._777 | -
isohexadecanoyl-lipoteichoic acid synthesis (n=24), linked, glucose substituted | 24 UDP-glucose + Isohexadecanoyllipoteichoic acid (n=24), linked, unsubstituted <-> 24 UDP + Isohexadecanoyllipoteichoic acid (n=24), linked, glucose substituted | cytosol | 2.4.1.52 | 148814_._7_._peg_._1264 or 148814_._7_._peg_._220 or 148814_._7_._peg_._221 | -
(S,S)-Butane-2,3-diol:NAD+ oxidoreductase | NAD + (S,S)-2,3-Butanediol <-> NADH + H+ + (S)-Acetoin | cytosol | - | 148814_._7_._peg_._36 | -
[Acyl-carrier-protein] acetyltransferase | CoA + Myristoyl-ACP <-> Myristoyl-CoA + ACP | cytosol | - | 148814_._7_._peg_._1216 | -
stearyl-ACP:[acyl-carrier-protein] transferase | CoA + H+ + Octodecanoyl-ACP <-> strcoa + ACP | cytosol | 2.3.1.3 | 148814_._7_._peg_._1216 | -
13-methyl-tetra-decanoyl-ACP:[acyl-carrier-protein] transferase | CoA + 2 H+ + 13-methyl-tetra-decanoyl-ACP <-> fa3coa + ACP | cytosol | 2.3.1.0 | 148814_._7_._peg_._1216 | -
2-methylbutanoyl-CoA:[acyl-carrier-protein] transferase | 2-Methylbutyryl-CoA + ACP <-> CoA + H+ + 2-methylbutyryl-ACP | cytosol | 2.3.1.0 | 148814_._7_._peg_._1216 | -
4-methyl-3-oxo-hexanoyl-ACP:malonyl-[acyl-carrier-protein] C-acyltransferase (decarboxylating) | Malonyl-acyl-carrierprotein- + 2-methylbutyryl-ACP -> CO2 + ACP + 4-methyl-3-oxo-hexanoyl-ACP | cytosol | 2.3.1.0 | 148814_._7_._peg_._1206 and 148814_._7_._peg_._1218 | -
2-methylpropionyl-CoA:[acyl-carrier-protein] transferase | Isobutyryl-CoA + ACP <-> CoA + H+ + isobutyryl-ACP | cytosol | 2.3.1.0 | 148814_._7_._peg_._1216 | -
2-methylpropionyl-ACP:malonyl-[acyl-carrier-protein] C-acyltransferase (decarboxylating) | Malonyl-acyl-carrierprotein- + isobutyryl-ACP -> CO2 + ACP + 4-methyl-3-oxo-pentanoyl-ACP | cytosol | 2.3.1.0 | 148814_._7_._peg_._1206 and 148814_._7_._peg_._1218 | -
14-methyl-hexa-decanoyl-ACP:[acyl-carrier-protein] transferase | CoA + 2 H+ + 14-methyl-hexa-decanoyl-ACP <-> fa12coa + ACP | cytosol | 2.3.1.0 | 148814_._7_._peg_._1216 | -
anteisoheptadecanoyl-1-acylglycerol-3-phosphate O-acyltransferase | fa12coa + 1-anteisoheptadecanoyl-sn-glycerol 3-phosphate -> CoA + H+ + 1,2-dianteisoheptadecanoyl-sn-glycerol 3-phosphate | cytosol | 2.3.1.51 | - | -
anteisoheptadecanoyl-phosphatidate cytidylyltransferase | CTP + 1,2-dianteisoheptadecanoyl-sn-glycerol 3-phosphate <-> PPi + H+ + CDP-1,2-dianteisoheptadecanoylglycerol | cytosol | 2.7.7.41 | 148814_._7_._peg_._810 | -
anteisoheptadecanoyl-CDPdiacylglycerol:sn-glycerol-3-phosphate 3-phosphatidyltransferase | Glycerol-3-phosphate + CDP-1,2-dianteisoheptadecanoylglycerol <-> CMP + Dianteisoheptadecanoylphosphatidylglycerophosphate | cytosol | 2.7.8.5 | 148814_._7_._peg_._510 | -
anteisoheptadecanoyl-Phosphatidylglycerophosphate phosphohydrolase | H2O + Dianteisoheptadecanoylphosphatidylglycerophosphate -> Phosphate + H+ + Dianteisoheptadecanoylphosphatidylglycerol | cytosol | 3.1.3.27 | - | -
anteisoheptadecanoyl-cardiolipin synthase | 2 Dianteisoheptadecanoylphosphatidylglycerol -> Glycerol + Anteisoheptadecanoylcardiolipin (B. subtilis) | cytosol | - | - | -
Glycerophosphodiester phosphodiesterase (Glycerophosphoglycerol) | H2O + Glycerophosphoglycerol <-> H+ + Glycerol-3-phosphate + Glycerol | cytosol | 3.1.4.46 | 148814_._7_._peg_._1353 | -
isopentadecanoyl-CDPdiacylglycerol:sn-glycerol-3-phosphate 3-phosphatidyltransferase | Glycerol-3-phosphate + CDP-1,2-diisopentadecanoylglycerol <-> CMP + Diisopentadecanoylphosphatidylglycerophosphate | cytosol | 2.7.8.5 | 148814_._7_._peg_._510 | -
anteisopentadecanoyl-CDPdiacylglycerol:sn-glycerol-3-phosphate 3-phosphatidyltransferase | Glycerol-3-phosphate + CDP-1,2-dianteisopentadecanoylglycerol <-> CMP + Dianteisopentadecanoylphosphatidylglycerophosphate | cytosol | 2.7.8.5 | 148814_._7_._peg_._510 | -
Phosphatidylglycerol synthase (n-C16:0) | Glycerol-3-phosphate + CDP-1,2-dihexadecanoylglycerol <-> CMP + Phosphatidylglycerophosphate dihexadecanoyl | cytosol | 2.7.8.5 | 148814_._7_._peg_._510 | -
Phosphatidylglycerol synthase (n-C18:1) | Glycerol-3-phosphate + CDP-1,2-dioctadec-11-enoylglycerol <-> CMP + Phosphatidylglycerophosphate dioctadec-11-enoyl | cytosol | 2.7.8.5 | 148814_._7_._peg_._510 | -
isohexadecanoyl-CDPdiacylglycerol:sn-glycerol-3-phosphate 3-phosphatidyltransferase | Glycerol-3-phosphate + CDP-1,2-diisohexadecanoylglycerol <-> CMP + Diisohexadecanoylphosphatidylglycerophosphate | cytosol | 2.7.8.5 | 148814_._7_._peg_._510 | -
Phosphatidylglycerol synthase (n-C18:0) | Glycerol-3-phosphate + CDP-1,2-dioctadecanoylglycerol <-> CMP + Phosphatidylglycerophosphate dioctadecanoyl | cytosol | 2.7.8.5 | 148814_._7_._peg_._510 | -
Phosphatidylglycerol synthase (n-C14:1) | Glycerol-3-phosphate + CDP-1,2-ditetradec-7-enoylglycerol <-> CMP + Phosphatidylglycerophosphate ditetradec-7-enoyl | cytosol | 2.7.8.5 | 148814_._7_._peg_._510 | -
Phosphatidylglycerol synthase (n-C14:0) | Glycerol-3-phosphate + CDP-1,2-ditetradecanoylglycerol <-> CMP + Phosphatidylglycerophosphate ditetradecanoyl | cytosol | 2.7.8.5 | 148814_._7_._peg_._510 | -
isoheptadecanoyl-CDPdiacylglycerol:sn-glycerol-3-phosphate 3-phosphatidyltransferase | Glycerol-3-phosphate + CDP-1,2-diisoheptadecanoylglycerol <-> CMP + Diisoheptadecanoylphosphatidylglycerophosphate | cytosol | 2.7.8.5 | 148814_._7_._peg_._510 | -
isoheptadecanoyl-Phosphatidylglycerophosphate phosphohydrolase | H2O + Diisoheptadecanoylphosphatidylglycerophosphate -> Phosphate + H+ + Diisoheptadecanoylphosphatidylglycerol | cytosol | 3.1.3.27 | - | -
isoheptadecanoyl-cardiolipin synthase | 2 Diisoheptadecanoylphosphatidylglycerol -> Glycerol + Isoheptadecanoylcardiolipin (B. subtilis) | cytosol | - | - | -
isotetradecanoyl-CDPdiacylglycerol:sn-glycerol-3-phosphate 3-phosphatidyltransferase | Glycerol-3-phosphate + CDP-1,2-diisotetradecanoylglycerol <-> CMP + Diisotetradecanoylphosphatidylglycerophosphate | cytosol | 2.7.8.5 | 148814_._7_._peg_._510 | -
Phosphatidylglycerol synthase (n-C12:0) | Glycerol-3-phosphate + CDP-1,2-didodecanoylglycerol <-> CMP + Phosphatidylglycerophosphate didodecanoyl | cytosol | 2.7.8.5 | 148814_._7_._peg_._510 | -
Phosphatidylglycerol synthase (n-C16:1) | Glycerol-3-phosphate + CDP-1,2-dihexadec-9-enoylglycerol <-> CMP + Phosphatidylglycerophosphate dihexadec-9-enoyl | cytosol | 2.7.8.5 | 148814_._7_._peg_._510 | -
Lysophospholipase L2 (2-acylglycerophosphotidate, n-C18:0) | 2 H+ + Glycerol-3-phosphate + ocdca -> H2O + 2-octadecanoyl-sn-glycerol 3-phosphate | cytosol | 3.1.1.5 | - | -
Phospholipase A1 (phosphatidate, n-C18:0) (periplasm) | H+ + ocdca + 2-octadecanoyl-sn-glycerol 3-phosphate -> H2O + 1,2-dioctadecanoyl-sn-glycerol 3-phosphate | cytosol | 3.1.1.32 | - | -
CDP-diacylglycerol synthetase (n-C18:0) | CTP + 1,2-dioctadecanoyl-sn-glycerol 3-phosphate <-> PPi + H+ + CDP-1,2-dioctadecanoylglycerol | cytosol | 2.7.7.41 | 148814_._7_._peg_._810 | -
diacylglycerol kinase (n-C18:0) | ADP + 1,2-dioctadecanoyl-sn-glycerol 3-phosphate -> ATP + 1,2-Diacyl-sn-glycerol dioctadecanoyl | cytosol | 2.7.1.107 | - | -
stearoyl-UDP-glucosyltransferase (monoglucosyl) | UDP-glucose + 1,2-Diacyl-sn-glycerol dioctadecanoyl -> UDP + Monoglucosyl-1,2 distearoylglycerol | cytosol | - | - | -
stearoyl-UDP-glucosyltransferase (diglucosyl) | UDP-glucose + Monoglucosyl-1,2 distearoylglycerol -> UDP + Diglucosyl-1,2 distearoylglycerol | cytosol | - | - | -
stearoyl-lipoteichoic acid synthesis (n=24), linked, unsubstituted | 24 CDPglycerol + Diglucosyl-1,2 distearoylglycerol <-> 24 CMP + 24 H+ + Stearoyllipoteichoic acid (n=24), linked, unsubstituted | cytosol | 2.7.8.12 | 148814_._7_._peg_._777 | -
stearoyl-lipoteichoic acid synthesis (n=24), linked, glucose substituted | 24 UDP-glucose + Stearoyllipoteichoic acid (n=24), linked, unsubstituted <-> 24 UDP + Stearoyllipoteichoic acid (n=24), linked, glucose substituted | cytosol | 2.4.1.52 | 148814_._7_._peg_._1264 or 148814_._7_._peg_._220 or 148814_._7_._peg_._221 | -
stearoyl-lipoteichoic acid synthesis (n=24), unlinked, D-alanine substituted | 24 ATP + 24 D-Alanine + Stearoyllipoteichoic acid (n=24), linked, unsubstituted -> 24 PPi + 24 AMP + 48 H+ + Stearoyllipoteichoic acid (n=24), linked, D-alanine substituted | cytosol | - | - | -
stearoyl-lipoteichoic acid synthesis (n=24), linked, N-acetylglucosamine substituted | 24 UDP-N-acetylglucosamine + Stearoyllipoteichoic acid (n=24), linked, unsubstituted -> 24 UDP + Stearoyllipoteichoic acid (n=24), linked, N-acetyl-D-glucosamine | cytosol | 2.7.8.- | - | -
anteisoheptadecanoyl-glycerol-3-phosphate O-acyltransferase | Glycerol-3-phosphate + fa12coa -> CoA + 1-anteisoheptadecanoyl-sn-glycerol 3-phosphate | cytosol | 2.3.1.15 | - | -
isoheptadecanoyl-glycerol-3-phosphate O-acyltransferase | Glycerol-3-phosphate + fa11coa -> CoA + 1-isoheptadecanoyl-sn-glycerol 3-phosphate | cytosol | 2.3.1.15 | - | -
isoheptadecanoyl-1-acylglycerol-3-phosphate O-acyltransferase | fa11coa + 1-isoheptadecanoyl-sn-glycerol 3-phosphate -> CoA + H+ + 1,2-diisoheptadecanoyl-sn-glycerol 3-phosphate | cytosol | 2.3.1.51 | - | -
isoheptadecanoyl-phosphatidate cytidylyltransferase | CTP + 1,2-diisoheptadecanoyl-sn-glycerol 3-phosphate <-> PPi + H+ + CDP-1,2-diisoheptadecanoylglycerol | cytosol | 2.7.7.41 | 148814_._7_._peg_._810 | -
isoheptadecanoyl-CDPdiacylglycerol-serine O-phosphatidyltransferase | L-Serine + CDP-1,2-diisoheptadecanoylglycerol -> CMP + 2 H+ + Diisoheptadecanoylphosphatidylserine | cytosol | 2.7.8.8 | - | -
isoheptadecanoyl-phosphatidylserine decarboxylase | 2 H+ + Diisoheptadecanoylphosphatidylserine -> CO2 + Diisoheptadecanoylphosphatidylethanolamine | cytosol | 4.1.1.65 | - | -
isoheptadecanoyl-Diacylglycerol kinase | ADP + 1,2-diisoheptadecanoyl-sn-glycerol 3-phosphate -> ATP + 1,2-Diisoheptadecanoyl-sn-glycerol | cytosol | 2.7.1.107 | - | -
isoheptadecanoyl-UDP-glucosyltransferase (monoglucosyl) | UDP-glucose + 1,2-Diisoheptadecanoyl-sn-glycerol -> UDP + Monoglucosyl-1,2 diisoheptadecanoylglycerol | cytosol | - | - | -
isoheptadecanoyl-UDP-glucosyltransferase (diglucosyl) | UDP-glucose + Monoglucosyl-1,2 diisoheptadecanoylglycerol -> UDP + Diglucosyl-1,2 diisoheptadecanoylglycerol | cytosol | - | - | -
isoheptadecanoyl-lipoteichoic acid synthesis (n=24), linked, unsubstituted | 24 CDPglycerol + Diglucosyl-1,2 diisoheptadecanoylglycerol <-> 24 CMP + 24 H+ + Isoheptadecanoyllipoteichoic acid (n=24), linked, unsubstituted | cytosol | 2.7.8.12 | 148814_._7_._peg_._777 | -
isoheptadecanoyl-lipoteichoic acid synthesis (n=24), linked, glucose substituted | 24 UDP-glucose + Isoheptadecanoyllipoteichoic acid (n=24), linked, unsubstituted <-> 24 UDP + Isoheptadecanoyllipoteichoic acid (n=24), linked, glucose substituted | cytosol | 2.4.1.52 | 148814_._7_._peg_._1264 or 148814_._7_._peg_._220 or 148814_._7_._peg_._221 | -
isoheptadecanoyl-lipoteichoic acid synthesis (n=24), linked, N-acetylglucosamine substituted | 24 UDP-N-acetylglucosamine + Isoheptadecanoyllipoteichoic acid (n=24), linked, unsubstituted -> 24 UDP + Isoheptadecanoyllipoteichoic acid (n=24), linked, N-acetyl-D-glucosamine | cytosol | 2.7.8.- | - | -
isoheptadecanoyl-lipoteichoic acid synthesis (n=24), unlinked, D-alanine substituted | 24 ATP + 24 D-Alanine + Isoheptadecanoyllipoteichoic acid (n=24), linked, unsubstituted -> 24 PPi + 24 AMP + 48 H+ + Isoheptadecanoyllipoteichoic acid (n=24), linked, D-alanine substituted | cytosol | - | - | -
anteisoheptadecanoyl-CDPdiacylglycerol-serine O-phosphatidyltransferase | L-Serine + CDP-1,2-dianteisoheptadecanoylglycerol -> CMP + 2 H+ + Dianteisoheptadecanoylphosphatidylserine | cytosol | 2.7.8.8 | - | -
anteisoheptadecanoyl-phosphatidylserine decarboxylase | 2 H+ + Dianteisoheptadecanoylphosphatidylserine -> CO2 + Dianteisoheptadecanoylphosphatidylethanolamine | cytosol | 4.1.1.65 | - | -
anteisoheptadecanoyl-Diacylglycerol kinase | ADP + 1,2-dianteisoheptadecanoyl-sn-glycerol 3-phosphate -> ATP + 1,2-Dianteisoheptadecanoyl-sn-glycerol | cytosol | 2.7.1.107 | - | -
anteisoheptadecanoyl-UDP-glucosyltransferase (monoglucosyl) | UDP-glucose + 1,2-Dianteisoheptadecanoyl-sn-glycerol -> UDP + Monoglucosyl-1,2 dianteisoheptadecanoylglycerol | cytosol | - | - | -
anteisoheptadecanoyl-UDP-glucosyltransferase (diglucosyl) | UDP-glucose + Monoglucosyl-1,2 dianteisoheptadecanoylglycerol -> UDP + Diglucosyl-1,2 dianteisoheptadecanoylglycerol | cytosol | - | - | -
anteisoheptadecanoyl-lipoteichoic acid synthesis (n=24), linked, unsubstituted | 24 CDPglycerol + Diglucosyl-1,2 dianteisoheptadecanoylglycerol <-> 24 CMP + 24 H+ + Anteisoheptadecanoyllipoteichoic acid (n=24), linked, unsubstituted | cytosol | 2.7.8.12 | 148814_._7_._peg_._777 | -
anteisoheptadecanoyl-lipoteichoic acid synthesis (n=24), linked, glucose substituted | 24 UDP-glucose + Anteisoheptadecanoyllipoteichoic acid (n=24), linked, unsubstituted <-> 24 UDP + Anteisoheptadecanoyllipoteichoic acid (n=24), linked, glucose substituted | cytosol | 2.4.1.52 | 148814_._7_._peg_._1264 or 148814_._7_._peg_._220 or 148814_._7_._peg_._221 | -
anteisoheptadecanoyl-lipoteichoic acid synthesis (n=24), unlinked, D-alanine substituted | 24 ATP + 24 D-Alanine + Anteisoheptadecanoyllipoteichoic acid (n=24), linked, unsubstituted -> 24 PPi + 24 AMP + 48 H+ + Anteisoheptadecanoyllipoteichoic acid (n=24), linked, D-alanine substituted | cytosol | - | - | -
anteisoheptadecanoyl-lipoteichoic acid synthesis (n=24), linked, N-acetylglucosamine substituted | 24 UDP-N-acetylglucosamine + Anteisoheptadecanoyllipoteichoic acid (n=24), linked, unsubstituted -> 24 UDP + Anteisoheptadecanoyllipoteichoic acid (n=24), linked, N-acetyl-D-glucosamine | cytosol | 2.7.8.- | - | -
12-methyl-tetra-decanoyl-ACP:[acyl-carrier-protein] transferase | CoA + 2 H+ + 12-methyl-tetra-decanoyl-ACP <-> fa4coa + ACP | cytosol | 2.3.1.0 | 148814_._7_._peg_._1216 | -
12-methyl-tridecanoyl-ACP:[acyl-carrier-protein] transferase | CoA + 2 H+ + 12-methyl-tridecanoyl-ACP <-> fa1coa + ACP | cytosol | 2.3.1.0 | 148814_._7_._peg_._1216 | -
15-methyl-hexa-decanoyl-ACP:[acyl-carrier-protein] transferase | CoA + 2 H+ + 15-methyl-hexa-decanoyl-ACP <-> fa11coa + ACP | cytosol | 2.3.1.0 | 148814_._7_._peg_._1216 | -
14-methyl-pentadecanoyl-ACP:[acyl-carrier-protein] transferase | CoA + 2 H+ + 14-methyl-pentadecanoyl-ACP <-> fa6coa + ACP | cytosol | 2.3.1.0 | 148814_._7_._peg_._1216 | -
3-methylbutanoyl-CoA:[acyl-carrier-protein] transferase | Isovaleryl-CoA + ACP <-> CoA + H+ + isovaleryl-ACP | cytosol | 2.3.1.0 | 148814_._7_._peg_._1216 | -
3-methylbutanoyl-ACP:malonyl-[acyl-carrier-protein] C-acyltransferase (decarboxylating) | Malonyl-acyl-carrierprotein- + isovaleryl-ACP -> CO2 + ACP + 5-methyl-3-oxo-hexanoyl-ACP | cytosol | 2.3.1.0 | 148814_._7_._peg_._1206 and 148814_._7_._peg_._1218 | -
5-methyl-3-oxo-hexanoyl-ACP:NADP+ oxidoreductase | NADPH + H+ + 5-methyl-3-oxo-hexanoyl-ACP -> NADP + 5-methyl-3-hydroxy-hexanoyl-ACP | cytosol | 1.1.1.0 | - | -
5-methyl-3-hydroxy-hexanoyl-ACP hydro-lyase | 5-methyl-3-hydroxy-hexanoyl-ACP -> H2O + 5-methyl-trans-hex-2-enoyl-ACP | cytosol | 4.2.1.0 | - | -
5-methyl-trans-hex-2-enoyl-ACP:NAD+ oxidoreductase (A-specific) | NADH + H+ + 5-methyl-trans-hex-2-enoyl-ACP -> NAD + 5-methyl-hexanoyl-ACP | cytosol | 1.3.1.0 | 148814_._7_._peg_._1209 | -
5-methyl-hexanoyl-ACP:malonyl-[acyl-carrier-protein] C-acyltransferase (decarboxylating) | Malonyl-acyl-carrierprotein- + 5-methyl-hexanoyl-ACP -> CO2 + ACP + 7-methyl-3-oxo-octanoyl-ACP | cytosol | 2.3.1.0 | 148814_._7_._peg_._1206 and 148814_._7_._peg_._1218 | -
7-methyl-3-oxo-octanoyl-ACP:NADP+ oxidoreductase | NADPH + H+ + 7-methyl-3-oxo-octanoyl-ACP -> NADP + 7-methyl-3-hydroxy-octanoyl-ACP | cytosol | 1.1.1.0 | - | -
7-methyl-3-hydroxy-octanoyl-ACP hydro-lyase | 7-methyl-3-hydroxy-octanoyl-ACP -> H2O + 7-methyl-trans-oct-2-enoyl-ACP | cytosol | 4.2.1.0 | - | -
7-methyl-trans-oct-2-enoyl-ACP:NAD+ oxidoreductase (A-specific) | NADH + H+ + 7-methyl-trans-oct-2-enoyl-ACP -> NAD + 7-methyl-octanoyl-ACP | cytosol | 1.3.1.0 | 148814_._7_._peg_._1209 | -
7-methyl-octanoyl-ACP:malonyl-[acyl-carrier-protein] C-acyltransferase (decarboxylating) | Malonyl-acyl-carrierprotein- + 7-methyl-octanoyl-ACP -> CO2 + ACP + 9-methyl-3-oxo-decanoyl-ACP | cytosol | 2.3.1.0 | 148814_._7_._peg_._1206 and 148814_._7_._peg_._1218 | -
9-methyl-3-oxo-decanoyl-ACP:NADP+ oxidoreductase | NADPH + H+ + 9-methyl-3-oxo-decanoyl-ACP -> NADP + 9-methyl-3-hydroxy-decanoyl-ACP | cytosol | 1.1.1.0 | - | -
9-methyl-3-hydroxy-decanoyl-ACP hydro-lyase | 9-methyl-3-hydroxy-decanoyl-ACP -> H2O + 9-methyl-trans-dec-2-enoyl-ACP | cytosol | 4.2.1.0 | - | -
9-methyl-trans-dec-2-enoyl-ACP:NAD+ oxidoreductase (A-specific) | NADH + H+ + 9-methyl-trans-dec-2-enoyl-ACP -> NAD + 9-methyl-decanoyl-ACP | cytosol | 1.3.1.0 | 148814_._7_._peg_._1209 | -
9-methyl-decanoyl-ACP:malonyl-[acyl-carrier-protein] C-acyltransferase (decarboxylating) | Malonyl-acyl-carrierprotein- + 9-methyl-decanoyl-ACP -> CO2 + ACP + 11-methyl-3-oxo-dodecanoyl-ACP | cytosol | 2.3.1.0 | 148814_._7_._peg_._1206 and 148814_._7_._peg_._1218 | -
11-methyl-3-oxo-dodecanoyl-ACP:NADP+ oxidoreductase | NADPH + H+ + 11-methyl-3-oxo-dodecanoyl-ACP -> NADP + 11-methyl-3-hydroxy-dodecanoyl-ACP | cytosol | 1.1.1.0 | - | -
11-methyl-3-hydroxy-dodecanoyl-ACP hydro-lyase | 11-methyl-3-hydroxy-dodecanoyl-ACP -> H2O + 11-methyl-trans-dodec-2-enoyl-ACP | cytosol | 4.2.1.0 | - | -
11-methyl-trans-dodec-2-enoyl-ACP:NAD+ oxidoreductase (A-specific) | NADH + H+ + 11-methyl-trans-dodec-2-enoyl-ACP -> NAD + 11-methyl-dodecanoyl-ACP | cytosol | 1.3.1.0 | 148814_._7_._peg_._1209 | -
11-methyl-dodecanoyl-ACP:malonyl-[acyl-carrier-protein] C-acyltransferase (decarboxylating) | Malonyl-acyl-carrierprotein- + 11-methyl-dodecanoyl-ACP -> CO2 + ACP + 13-methyl-3-oxo-tetra-decanoyl-ACP | cytosol | 2.3.1.0 | 148814_._7_._peg_._1206 and 148814_._7_._peg_._1218 | -
13-methyl-3-oxo-tetra-decanoyl-ACP:NADP+ oxidoreductase | NADPH + H+ + 13-methyl-3-oxo-tetra-decanoyl-ACP -> NADP + 13-methyl-3-hydroxy-tetra-decanoyl-ACP | cytosol | 1.1.1.0 | - | -
13-methyl-3-hydroxy-tetra-decanoyl-ACP hydro-lyase | 13-methyl-3-hydroxy-tetra-decanoyl-ACP -> H2O + 13-methyl-trans-tetra-dec-2-enoyl-ACP | cytosol | 4.2.1.0 | - | -
13-methyl-trans-tetra-dec-2-enoyl-ACP:NAD+ oxidoreductase (A-specific) | NADH + H+ + 13-methyl-trans-tetra-dec-2-enoyl-ACP -> NAD + 13-methyl-tetra-decanoyl-ACP | cytosol | 1.3.1.0 | 148814_._7_._peg_._1209 | -
13-methyl-tetra-decanoyl-ACP:malonyl-[acyl-carrier-protein] C-acyltransferase (decarboxylating) | Malonyl-acyl-carrierprotein- + 13-methyl-tetra-decanoyl-ACP -> CO2 + ACP + 15-methyl-3-oxo-hexa-decanoyl-ACP | cytosol | 2.3.1.0 | 148814_._7_._peg_._1206 and 148814_._7_._peg_._1218 | -
15-methyl-3-oxo-hexa-decanoyl-ACP:NADP+ oxidoreductase | NADPH + H+ + 15-methyl-3-oxo-hexa-decanoyl-ACP -> NADP + 15-methyl-3-hydroxy-hexa-decanoyl-ACP | cytosol | 1.1.1.0 | - | -
15-methyl-3-hydroxy-hexa-decanoyl-ACP hydro-lyase | 15-methyl-3-hydroxy-hexa-decanoyl-ACP -> H2O + 15-methyl-trans-hexa-dec-2-enoyl-ACP | cytosol | 4.2.1.0 | - | -
15-methyl-trans-hexa-dec-2-enoyl-ACP:NAD+ oxidoreductase (A-specific) | NADH + H+ + 15-methyl-trans-hexa-dec-2-enoyl-ACP -> NAD + 15-methyl-hexa-decanoyl-ACP | cytosol | 1.3.1.0 | 148814_._7_._peg_._1209 | -